Vitamin B2 metabolism in Capnocytophaga ochracea F0287
Subsystem of AGORA2 Capnocytophaga ochracea F0287, a genome-scale metabolic model of Capnocytophaga ochracea F0287, version 2.01. It holds 13 reactions and 10 genes.

reaction | equation | compartment | EC | gene rule | PMID
3,4-Dihydroxy-2-butanone-4-phosphate synthase | D-ribulose 5-phosphate(2-) -> 3,4-dihydroxy-2-butanone 4-phosphate + Formate + H+ | cytosol | 4.1.99.12 | 873517.3.151_6.peg | -
riboflavin synthase | 4-(1-D-Ribitylamino)-5-aminouracil + 3,4-dihydroxy-2-butanone 4-phosphate -> 6,7-Dimethyl-8-(1-D-ribityl)lumazine + 2 H2O + phosphate | cytosol | 2.5.1.9 | 873517.3.993_8.peg | -
riboflavin synthase | 2 6,7-Dimethyl-8-(1-D-ribityl)lumazine -> 4-(1-D-Ribitylamino)-5-aminouracil + Riboflavin | cytosol | 2.5.1.9 | 873517.3.1055_10.peg | -
Riboflavin Kinase | ATP + Riboflavin -> ADP + FMN + H+ | cytosol | 2.7.1.26 | 873517.3.2062_17_19.peg | -
FMN Adenylyltransferase | ATP + FMN + H+ -> FAD + Diphosphate | cytosol | 2.7.7.2 | 873517.3.2062_17_19.peg | -
diaminohydroxyphosphoribosylaminopryrimidine deaminase (25drapp) | 2,5-Diamino-6-(ribosylamino)-4-(3H)-pyrimidinone 5-phosphate + H2O + H+ -> 5-Amino-6-(5-phosphoribosylamino)uracil + Ammonium | cytosol | 3.5.4.26 | 873517.3.1172_2_5.peg | -
5-amino-6-(5-phosphoribosylamino)uracil reductase | 5-Amino-6-(5-phosphoribosylamino)uracil + H+ + NADPH -> 5-Amino-6-(5-phosphoribitylamino)uracil + NADP+ | cytosol | 1.1.1.193 | 873517.3.1172_2_5.peg | -
pyrimidine phosphatase | 5-Amino-6-(5-phosphoribitylamino)uracil + H2O -> 4-(1-D-Ribitylamino)-5-aminouracil + phosphate | cytosol | 3.1.3.- | - | -
Ferroxidase | 4 Fe2+ + 4 H+ + O2 -> 4 Fe3+ + 2 H2O | cytosol | 1.16.3.1 | HMPREF1977_RS06035 | -
GTP cyclohydrolase II | GTP + 3 H2O -> 2,5-Diamino-6-hydroxy-4-(5-phosphoribosylamino)-pyrimidine + Formate + 2 H+ + Diphosphate | cytosol | 3.5.4.25 | 873517.3.151_6.peg | -
diaminohydroxyphosphoribosylaminopyrimidine deaminase | 2,5-Diamino-6-hydroxy-4-(5-phosphoribosylamino)-pyrimidine + H2O + H+ -> 5-Amino-6-(5-phosphoribosylamino)uracil + Ammonium | cytosol | 3.5.4.26 | HMPREF1977_RS06890 and HMPREF1977_RS06890 | -
GTP diphosphokinase | ATP + GTP -> AMP + Guanosine 3-diphosphate 5-triphosphate + H+ | cytosol | 2.7.6.5 | HMPREF1977_RS04250 | -
5-Nucleotidase (dTMP) | H2O + NMN -> phosphate + N-Ribosylnicotinamide | cytosol | 3.1.3.35, 3.1.3.5, 3.1.3.89 | HMPREF1977_RS01910 or HMPREF1977_RS01915 | -